CFT073 (PaulineGHG/aucomana): 1-butanol autotrophic biosynthesis (engineered)
Organism: an organism or community that the file does not name
5 reactions and 11 genes.

- 2-phospho-D-glycerate <=> H2O + phosphoenolpyruvate in the cytosol. Enolase, encoded by (c1971) or (c3344) or (c4920).
- H+ + phosphoenolpyruvate + ADP => pyruvate + ATP in the cytosol. Pyruvate kinase I, encoded by (c2268) or (c2071).
- pyruvate + CoA + NAD+ => acetyl-CoA + CO2 + NADH in the cytosol. Pyruvate dehydrogenase (cytochrome), encoded by (c1004) or (c0142).
- 2-phospho-D-glycerate <=> 3-phospho-D-glycerate in the cytosol. Probable phosphoglycerate mutase 2, encoded by (c4438) or (c0831) or (c5482).
- 3-phospho-D-glycerate + ATP <=> 3-phospho-D-glyceroyl phosphate + ADP in the cytosol. Phosphoglycerate kinase, encoded by c3504.

Genes: c1971, c3344, c4920, c4438, c0831, c5482, c2268, c2071, c3504, c1004, c0142